One subsystem of Eubacterium eligens ATCC 27750 (cgj-tang/MAMBO_MCMC_run), a genome-scale metabolic model of Lachnospira eligens ATCC 27750: 14 reactions and 11 genes.
The model file names no subsystems; reactions are grouped by the subsystem or pathway that their identifiers have in BiGG, VMH, KEGG or MetaCyc, so a group may be only a fragment of its pathway.

1. dihydrofolate reductase, EC 1.5.1.3
   7,8-Dihydrofolate + NADP+ <=> Folate + NADPH  (cytosol)
   Genes: g.1895.peg.300 [g193] or g.1895.peg.184 [g194]

2. aminomethyltransferase
   5-formyltetrahydrofolate(2-) + H+ <=> H2O + 5,10-Methenyltetrahydrofolate  (cytosol)
   Genes: g.1895.peg.2582 [g240]

3. Formiminotetrahydrofolate cyclodeaminase (EC 4.3.1.4), EC 3.2.1.18
   5-Formiminotetrahydrofolate + 2 H+ <=> 5,10-Methenyltetrahydrofolate + Ammonium  (cytosol)
   Genes: g.1895.peg.1872 [g241]

4. methenyltetrahydrofolate cyclohydrolase, EC 3.5.4.9
   H2O + 5,10-Methenyltetrahydrofolate <=> 10-Formyltetrahydrofolate + H+  (cytosol)
   Genes: g.1895.peg.9 [g249] or (g.1895.peg.1983 [g173] and g.1895.peg.1983 [g173])

5. folylpolyglutamate synthetase (10fthf), EC 6.3.2.17
   10-Formyltetrahydrofolate + ATP + 4 L-glutamate(1-) => 10-formyltetrahydrofolate-[Glu](5) + ADP + 3 H2O + H+ + phosphate  (cytosol)
   Genes: g.1895.peg.510 [g243] and g.1895.peg.510 [g243]

6. methylenetetrahydrofolate dehydrogenase (NADP), EC 1.5.1.5
   5,10-Methylenetetrahydrofolate + NADP+ <=> 5,10-Methenyltetrahydrofolate + NADPH  (cytosol)
   Genes: g.1895.peg.1983 [g173] and g.1895.peg.1983 [g173]

7. 5-formethyltetrahydrofolate cyclo-ligase, EC 6.3.3.2
   5-formyltetrahydrofolate(2-) + ATP => ADP + 5,10-Methenyltetrahydrofolate + phosphate  (cytosol)
   Genes: g.1895.peg.2054 [g248]

8. Glutamate formiminotransferase (EC 2.1.2.5) @ Glutamate formyltransferase
   5-Formiminotetrahydrofolate + L-glutamate(1-) <=> N-Formimidoyl-L-glutamate + H+ + 5,6,7,8-Tetrahydrofolate  (cytosol)
   Genes: g.1895.peg.2386 [g289]

9. folylpolyglutamate synthetase, EC 6.3.2.17
   ATP + 4 L-glutamate(1-) + 5,6,7,8-Tetrahydrofolate => pentaglutamyl folate (THF) + ADP + 3 H2O + H+ + phosphate  (cytosol)
   Genes: 515620.4.peg.1512 [g197]

10. TetrahydrofolateL-glutamate gamma-ligase (ADP-forming), EC 6.3.2.17
   ATP + L-glutamate(1-) + 5,6,7,8-Tetrahydrofolate => ADP + H+ + phosphate + Tetrahydrofolyl-[Glu](2)  (cytosol)
   Genes: g.1895.peg.510 [g243] and g.1895.peg.510 [g243]

11. Formate-tetrahydrofolate ligase, EC 6.3.2.17
   ATP + Formate + 5,6,7,8-Tetrahydrofolate => 10-Formyltetrahydrofolate + ADP + phosphate  (cytosol)
   Genes: g.1895.peg.9 [g249]

12. Glycine Cleavage System, EC 2.1.2.10
   Glycine + NAD+ + 5,6,7,8-Tetrahydrofolate => CO2 + 5,10-Methylenetetrahydrofolate + NADH + Ammonium  (cytosol)
   Genes: g.1895.peg.2582 [g240]

13. methylenetetrahydrofolate reductase NADPH2, EC 1.5.1.20
   5-Methyltetrahydrofolate + NADP+ <=> 2 H+ + 5,10-Methylenetetrahydrofolate + NADPH  (cytosol)
   Genes: g.1895.peg.919 [g369]

14. 5-methyltetrahydrofolate:NAD+ oxidoreductase One carbon pool by folate / Methane metabolism EC:1.5.1.20
   5-Methyltetrahydrofolate + NAD+ <=> 2 H+ + 5,10-Methylenetetrahydrofolate + NADH  (cytosol)
   Genes: g.1895.peg.919 [g369]

Subsystem: Folate Metabolism